AGORA2 Escherichia coli APEC O1: Glutathione metabolism
Organism: Escherichia coli APEC O1
12 reactions and 22 genes.

1. Alanyl Aminopeptidase (Cys-Gly) (AMPTASECG), EC 3.4.11.1, 3.4.11.2, 3.4.11.23, 3.4.13.-, 3.4.13.18
   L-cysteinylglycine + H2O → L-cysteine + Glycine  (cytosol)
   Genes: (WP_001018194.1 or APECO1_RS00890) or APECO1_RS24725 or APECO1_RS13445 or APECO1_RS04775 or APECO1_RS01350 or APECO1_RS04020 or (WP_000133562.1 or APECO1_RS14315) or (APECO1_RS24985 or APECO1_RS04020)

2. Gamma-Glutamylcysteine Synthetase (GLUCYS), EC 6.3.2.2
   ATP + L-cysteine + L-glutamate → ADP + gamma-L-Glutamyl-L-cysteine + H+ + phosphate  (cytosol)
   Genes: APECO1_RS15305 or WP_000611804.1

3. Glutathione Synthetase (GTHS), EC 6.3.2.3
   ATP + gamma-L-Glutamyl-L-cysteine + Glycine → ADP + Reduced glutathione + H+ + phosphate  (cytosol)
   Genes: WP_000593260.1 or APECO1_RS16700

4. Glutathione: 15-HPETE oxidoreductase (GOR)
   15(S)-HPETE(1-) + 2 Reduced glutathione ⇌ Oxidized glutathione + H2O + (15S)-15-Hydroxy-5,8,11-cis-13-trans-eicosatetraenoate  (cytosol)
   Genes: APECO1_RS09180 or WP_001154199.1

5. glutathione disulfide reductase (GTHRD), EC 1.8.1.7
   2 Reduced glutathione + NADP+ ⇌ Oxidized glutathione + H+ + NADPH  (cytosol)
   Genes: APECO1_RS20035

6. Glutathione Peroxidase (GTHP), EC 1.11.1.9
   2 Reduced glutathione + Hydrogen peroxide → Oxidized glutathione + 2 H2O  (cytosol)
   Genes: (WP_001154199.1 or APECO1_RS09180) or (APECO1_RS09180 or WP_001154199.1)

7. Glutathione:poly(4-glutamyl-cysteinyl)glycine 4-glutamylcysteinyltransferase (PGCGGCT)
   (gamma-Glutamylcysteine)n-glycine + Reduced glutathione ⇌ [Glu(-Cys)]n+1-Gly + Glycine  (cytosol)
   Genes: WP_000595129.1

8. 5-Oxoproline Amidohydrolase (ATP-Hydrolysing) (Ir) (OPAHir), EC 3.5.2.9
   5-oxoprolinate + ATP + 2 H2O → ADP + L-glutamate + H+ + phosphate  (cytosol)
   Genes: APECO1_RS16645 or WP_000105562.1

9. (5-Glutamyl)-peptide:amino-acid 5-glutamyltransferase (5GLUP5T1), EC 2.3.2.2
   L-3-Cyanoalanine + L-glutamate + H+ ⇌ gamma-Glutamyl-beta-cyanoalanine + H2O  (cytosol)
   Genes: APECO1_RS19725

10. (5-Glutamyl)-peptide:amino-acid 5-glutamyltransferase (5GLUP5T2), EC 2.3.2.2
   L-3-Cyanoalanine + L-glutamate + 2 H+ → gamma-Glutamyl-3-aminopropiononitrile + CO2 + H2O  (cytosol)
   Genes: APECO1_RS19725

11. Gamma-glutamyltransferase (GGTA), EC 2.3.2.2
   L-cysteinylglycine + L-glutamate → Reduced glutathione + H2O  (cytosol)
   Genes: APECO1_RS19725

12. trypanothione:hydroperoxide oxidoreductase (TPTHOR)
   N1,N8-Bis(glutathionyl)spermidine + Hydroperoxide ⇌ H2O + ROH + Trypanothione disulfide  (cytosol)
   Genes: WP_001068682.1

Genes: APECO1_RS19725, WP_001018194.1, APECO1_RS00890, APECO1_RS24725, APECO1_RS13445, APECO1_RS04775, APECO1_RS01350, APECO1_RS04020, WP_000133562.1, APECO1_RS14315, APECO1_RS24985, APECO1_RS15305, WP_000611804.1, APECO1_RS09180, WP_001154199.1, APECO1_RS20035, WP_000593260.1, APECO1_RS16700, APECO1_RS16645, WP_000105562.1, WP_000595129.1, WP_001068682.1